A KEGG organism pathway
Organism: Klebsiella michiganensis HKOPL1 (Prokaryotes > Bacteria > Enterobacteria > Klebsiella)
Projected from a reference pathway through KEGG orthologs, so not all of it need apply to this organism.

[Genes]
ddl (J415_25255): D-alanyl-alanine synthetase A [K01921; EC 6.3.2.4]
ddl (J415_26780): D-alanine--D-alanine ligase [K01921; EC 6.3.2.4]
alr (J415_01440): alanine racemase [K01775; EC 5.1.1.1]
dadX (J415_14150): alanine racemase [K01775; EC 5.1.1.1]
murF (J415_26810): UDP-N-acetylmuramoyl-tripeptide--D-alanyl-D-alanine ligase [K01929; EC 6.3.2.10]
mraY (J415_26805): phospho-N-acetylmuramoyl-pentapeptide-transferase [K01000; EC 2.7.8.13]
murG (J415_26790): undecaprenyldiphospho-muramoylpentapeptide beta-N-acetylglucosaminyltransferase [K02563; EC 2.4.1.227]

Name of this pathway: Vancomycin resistance - Klebsiella michiganensis HKOPL1
KEGG pathway koy01502
Class: Human Diseases > Drug resistance: antimicrobial
